Vitamin A metabolism in Streptococcus agalactiae STIR CD 27
Subsystem of AGORA2 Streptococcus agalactiae STIR CD 27, a genome-scale metabolic model of Streptococcus agalactiae STIR CD 27, version 2.01. It holds 4 reactions and 6 genes.

reaction | equation | compartment | EC | gene rule | PMID
RDH1: Retinol Dehydrogenase (All-Trans) | NAD+ + All-trans-Retinol <=> H+ + NADH + All-trans-Retinal | cytosol | 1.1.1.1, 1.1.1.105 | QOR44_RS07990 or SAG0131_RS113945 or SAG0131_RS113950 | -
RETI1: Retinol Isomerase (11-Cis) | All-trans-Retinol <=> 11-cis-retinol | cytosol | 5.2.1.7 | tpiA | -
HMR_6671: Long-Chain-Alcohol O-Fatty-Acyltransferase | Palmitoyl-CoA (n-C16:0CoA) + 11-cis-retinol <=> 11-Cis-Retinyl-Palmitate + CoA | cytosol | 2.3.1.75, 2.3.1.76, 2.3.1.135 | WP_032455489.1 or SAG0131_RS110940 | -
RTNLAT: Acyl-CoA:retinol O-acyltransferase | Acyl coenzyme A + All-trans-Retinol <=> Retinyl Ester + CoA + H+ | cytosol | - | WP_032455489.1 or SAG0131_RS110940 | -